SRR9220579.asm1 (Gibbons-Lab/2021_microbiome_course_data): Oxidoreduction of electron transfer metabolites
Organism: an organism or community that the file does not name
3 reactions and 4 genes.
The model file names no subsystems; reactions are grouped by the subsystem or pathway that their identifiers have in BiGG, VMH, KEGG or MetaCyc, so a group may be only a fragment of its pathway.

1. FORMATE-DEHYDROGENASE-NADP+-RXN (FDH6r)
   Formate + NADP+ -> CO2 + NADPH  (cytosol)
   Genes: k141_1116_1

2. NADH dehydrogenase (ubiquinone-8 & 3.5 protons) (NADH6), EC 1.6.5.3
   4.5 H+ [cytosol] + NADH [cytosol] + Ubiquinone-8 [cytosol] -> 3.5 H+ [extracellular space] + NAD+ [cytosol] + Ubiquinol-8 [cytosol]
   Genes: k141_135_7
   MetaNetX MNXR101873

3. Succinyl-coA reductase (NADPH) (SSCOARy), EC 1.2.1.76
   H+ + NADPH + Succinyl-CoA <-> CoA + NADP+ + Succinic semialdehyde  (cytosol)
   Genes: k141_71_13 or k141_731_5
   Rhea 26450, 26451; KEGG R09280; MetaNetX MNXR104542

Genes: k141_1116_1, k141_135_7, k141_71_13, k141_731_5